Pathway: Degradation of aromatic compounds - Leptospira mayottensis
KEGG pathway lmay01220
Organism: Leptospira mayottensis (Prokaryotes > Bacteria > Spirochaetota > Leptospira)
Genes are placed on KEGG's reference pathway by orthology. The organism may not use every step.
Class: Pathway map

Microorganisms are known to be capable of degrading diverse chemical substances including man-made chemicals in the environment that are mostly aromatic compounds. This diagram illustrates combination patterns of reaction modules for biodegradation of aromatic compounds, consisting of three main types of ring dihydroxylation modules, followed by meta- or ortho-cleavage modules, together with an optional preprocessing module for converting methyl group to carboxyl group on the aromatic ring.

Reactions:
- trans-Cinnamate => cis-3-(3-Carboxyethenyl)-3,5-cyclohexadiene-1,2-diol. trans-Cinnamate + Oxygen + NADH + H+ <=> cis-3-(3-Carboxyethenyl)-3,5-cyclohexadiene-1,2-diol + NAD+ (R06783, EC 1.14.12.19). Catalysed by 3-phenylpropionate/trans-cinnamate dioxygenase ferredoxin component: DPV73_08700.
- Phenol => 4-Hydroxybenzoate. 4-Hydroxybenzoate <=> Phenol + CO2 (R01238, EC 4.1.1.61). Catalysed by flavin prenyltransferase: DPV73_14555.
- Phenylpropanoate => cis-3-(Carboxy-ethyl)-3,5-cyclo-hexadiene-1,2-diol. Phenylpropanoate + Oxygen + NADH + H+ <=> cis-3-(Carboxy-ethyl)-3,5-cyclo-hexadiene-1,2-diol + NAD+ (R06782, EC 1.14.12.19). Catalysed by 3-phenylpropionate/trans-cinnamate dioxygenase ferredoxin component: DPV73_08700.
